2702.441 (emmamglass/bacterialvaginosis_interactions): Alanine, aspartate and glutamate metabolism
Organism: Gardnerella vaginalis
9 reactions and 13 genes.
The model file names no subsystems; reactions are grouped by the subsystem or pathway that their identifiers have in BiGG, VMH, KEGG or MetaCyc, so a group may be only a fragment of its pathway.
Gene identifiers with a prefix, such as gvg:HMPREF0421_20588, appear to be sequence matches in KEGG and can belong to other species.

reaction | equation | compartment | EC | gene rule | PMID
rxn27717_c: ARGSS | Citrulline + ATP + L-Aspartate => PPi + AMP + 2 H+ + L-Argininosuccinate | cytosol | 6.3.4.5 | gvg:HMPREF0421_20588 | -
rxn27716_c: 2-(Nomega-L-arginino)succinate arginine-lyase (fumarate-forming) | L-Argininosuccinate <=> L-Arginine + Fumarate | cytosol | 4.3.2.1 | gvg:HMPREF0421_20589 | -
rxn30680_c: GLUN | H2O + L-Glutamine => NH3 + L-Glutamate | cytosol | 3.5.1.2, 3.5.1.38, 6.3.5.4 | gvg:HMPREF0421_20757 or gvg:HMPREF0421_20758 or haxi:HAALTHF_04080n | -
rxn32371_c: Glucosamine--Fructose-6-Phosphate Aminotransferase (Isomerizing) | D-fructose-6-phosphate + L-Glutamine <=> D-Glucosamine phosphate + L-Glutamate | cytosol | 2.6.1.16 | gvh:HMPREF9231_0647 | -
rxn19836_c: Glutamate-Ammonia Ligase | ATP + NH3 + L-Glutamate => ADP + Phosphate + L-Glutamine + H+ | cytosol | 6.3.1.2 | gvg:HMPREF0421_20521 or gvg:HMPREF0421_20432 | -
rxn27889_c: GOGAT | NADP + 2 L-Glutamate <=> 2-Oxoglutarate + NADPH + L-Glutamine + H+ | cytosol | 1.4.1.13 | dps:DP0632 or pho:PH0876 | -
rxn27887_c: Glutamate Dehydrogenase 2 | H2O + NADP + L-Glutamate <=> NADPH + NH3 + 2-Oxoglutarate + H+ | cytosol | 1.4.1.3, 1.4.1.4 | dps:DP0632 or pho:PH0876 | -
rxn38029_c: ALT | 2-Oxoglutarate + L-Alanine <=> Pyruvate + L-Glutamate | cytosol | 2.6.1.2 | gvg:HMPREF0421_20226 or gvg:HMPREF0421_20798 | -
rxn30355_c: 2-oxoglutarate-glutamate aminotransferase | 2-Oxoglutarate + L-Aspartate <=> L-Glutamate + Oxaloacetate | cytosol | 2.6.1.1 | gvh:HMPREF9231_1230 | -